Cell Envelope Biosynthesis in Paludibacter jiangxiensis NM7
Subsystem of EMBL GEMs Paludibacter jiangxiensis NM7, a genome-scale metabolic model of Paludibacter jiangxiensis NM7. It holds 123 reactions and 45 genes.
The model file names no subsystems; reactions are grouped by the subsystem or pathway that their identifiers have in BiGG, VMH, KEGG or MetaCyc, so a group may be only a fragment of its pathway.

1. 3-oxoacyl-[acyl-carrier-protein] reductase (n-C4:0) (3OAR40), EC 1.1.1.100
   Acetoacetyl-ACP + H+ + NADPH <=> (3R)-3-Hydroxyacyl-[acyl-carrier protein] + NADP+  (cytosol)
   Genes: WP_068701244.1 or WP_068703539.1 or WP_068704640.1 or WP_068706418.1

2. 3-hydroxyacyl-[acyl-carrier-protein] dehydratase (n-C4:0) (3HAD40), EC 4.2.1.58
   (3R)-3-Hydroxyacyl-[acyl-carrier protein] => But-2-enoyl-[acyl-carrier protein] + H2O  (cytosol)

3. Enoyl-[acyl-carrier-protein] reductase (NADH) (n-C4:0) (EAR40x), EC 2.3.1.-
   But-2-enoyl-[acyl-carrier protein] + H+ + NADH => Butyryl-ACP (n-C4:0ACP) + NAD+  (cytosol)
   Genes: WP_068705065.1

4. 3-oxoacyl-[acyl-carrier-protein] synthase (n-C6:0) (3OAS60), EC 2.3.1.86
   Butyryl-ACP (n-C4:0ACP) + H+ + Malonyl-[acyl-carrier protein] => 3-Oxohexanoyl-[acyl-carrier protein] + Acyl carrier protein + CO2  (cytosol)
   Genes: WP_068701162.1 or WP_068704426.1

5. 3-oxoacyl-[acyl-carrier-protein] reductase (n-C6:0) (3OAR60), EC 2.3.1.86
   3-Oxohexanoyl-[acyl-carrier protein] + H+ + NADPH <=> (R)-3-Hydroxyhexanoyl-[acyl-carrier protein] + NADP+  (cytosol)
   Genes: WP_068701244.1 or WP_068703539.1 or WP_068704640.1 or WP_068706418.1

6. 3-hydroxyacyl-[acyl-carrier-protein] dehydratase (n-C6:0) (3HAD60), EC 4.2.1.59
   (R)-3-Hydroxyhexanoyl-[acyl-carrier protein] => H2O + Trans-Hex-2-enoyl-[acyl-carrier protein]  (cytosol)

7. Enoyl-[acyl-carrier-protein] reductase (NADH) (n-C6:0) (EAR60x), EC 2.3.1.-
   H+ + NADH + Trans-Hex-2-enoyl-[acyl-carrier protein] => Hexanoyl-ACP (n-C6:0ACP) + NAD+  (cytosol)
   Genes: WP_068705065.1

8. 3-oxoacyl-[acyl-carrier-protein] synthase (n-C8:0) (3OAS80), EC 2.3.1.86
   H+ + Hexanoyl-ACP (n-C6:0ACP) + Malonyl-[acyl-carrier protein] => 3-Oxooctanoyl-[acyl-carrier protein] + Acyl carrier protein + CO2  (cytosol)
   Genes: WP_068701162.1 or WP_068704426.1

9. 3-oxoacyl-[acyl-carrier-protein] reductase (n-C8:0) (3OAR80), EC 2.3.1.86
   3-Oxooctanoyl-[acyl-carrier protein] + H+ + NADPH <=> (R)-3-Hydroxyoctanoyl-[acyl-carrier protein] + NADP+  (cytosol)
   Genes: WP_068701244.1 or WP_068703539.1 or WP_068704640.1 or WP_068706418.1

10. 3-hydroxyacyl-[acyl-carrier-protein] dehydratase (n-C8:0) (3HAD80), EC 4.2.1.59
   (R)-3-Hydroxyoctanoyl-[acyl-carrier protein] => H2O + Trans-Oct-2-enoyl-[acyl-carrier protein]  (cytosol)

11. Enoyl-[acyl-carrier-protein] reductase (NADH) (n-C8:0) (EAR80x), EC 2.3.1.-
   H+ + NADH + Trans-Oct-2-enoyl-[acyl-carrier protein] => NAD+ + Octanoyl-ACP (n-C8:0ACP)  (cytosol)
   Genes: WP_068705065.1

12. 3-oxoacyl-[acyl-carrier-protein] synthase (n-C10:0) (3OAS100), EC 2.3.1.86
   H+ + Malonyl-[acyl-carrier protein] + Octanoyl-ACP (n-C8:0ACP) => 3-Oxodecanoyl-[acyl-carrier protein] + Acyl carrier protein + CO2  (cytosol)
   Genes: WP_068701162.1 or WP_068704426.1

13. 3-oxoacyl-[acyl-carrier-protein] reductase (n-C10:0) (3OAR100), EC 2.3.1.86
   3-Oxodecanoyl-[acyl-carrier protein] + H+ + NADPH <=> (R)-3-Hydroxydecanoyl-[acyl-carrier protein] + NADP+  (cytosol)
   Genes: WP_068701244.1 or WP_068703539.1 or WP_068704640.1 or WP_068706418.1

14. 3-hydroxyacyl-[acyl-carrier-protein] dehydratase (n-C10:0) (3HAD100), EC 4.2.1.59
   (R)-3-Hydroxydecanoyl-[acyl-carrier protein] => H2O + Trans-Dec-2-enoyl-[acyl-carrier protein]  (cytosol)

15. Enoyl-[acyl-carrier-protein] reductase (NADH) (n-C10:0) (EAR100x), EC 2.3.1.-
   H+ + NADH + Trans-Dec-2-enoyl-[acyl-carrier protein] => Decanoyl-ACP (n-C10:0ACP) + NAD+  (cytosol)
   Genes: WP_068705065.1

16. 3-oxoacyl-[acyl-carrier-protein] synthase (n-C12:0) (3OAS120), EC 2.3.1.86
   Decanoyl-ACP (n-C10:0ACP) + H+ + Malonyl-[acyl-carrier protein] => 3-Oxododecanoyl-[acyl-carrier protein] + Acyl carrier protein + CO2  (cytosol)
   Genes: WP_068701162.1 or WP_068704426.1

17. 3-oxoacyl-[acyl-carrier-protein] reductase (n-C12:0) (3OAR120), EC 2.3.1.86
   3-Oxododecanoyl-[acyl-carrier protein] + H+ + NADPH <=> (R)-3-Hydroxydodecanoyl-[acyl-carrier protein] + NADP+  (cytosol)
   Genes: WP_068701244.1 or WP_068703539.1 or WP_068704640.1 or WP_068706418.1

18. 3-hydroxyacyl-[acyl-carrier-protein] dehydratase (n-C12:0) (3HAD120), EC 4.2.1.59
   (R)-3-Hydroxydodecanoyl-[acyl-carrier protein] => H2O + Trans-Dodec-2-enoyl-[acyl-carrier protein]  (cytosol)

19. Enoyl-[acyl-carrier-protein] reductase (NADH) (n-C12:0) (EAR120x), EC 2.3.1.-
   H+ + NADH + Trans-Dodec-2-enoyl-[acyl-carrier protein] => Dodecanoyl-ACP (n-C12:0ACP) + NAD+  (cytosol)
   Genes: WP_068705065.1

20. 3-oxoacyl-[acyl-carrier-protein] synthase (n-C14:0) (3OAS140), EC 2.3.1.86
   Dodecanoyl-ACP (n-C12:0ACP) + H+ + Malonyl-[acyl-carrier protein] => 3-Oxotetradecanoyl-[acyl-carrier protein] + Acyl carrier protein + CO2  (cytosol)
   Genes: WP_068701162.1 or WP_068704426.1

21. 3-oxoacyl-[acyl-carrier-protein] reductase (n-C14:0) (3OAR140), EC 2.3.1.86
   3-Oxotetradecanoyl-[acyl-carrier protein] + H+ + NADPH <=> (R)-3-Hydroxytetradecanoyl-[acyl-carrier protein] + NADP+  (cytosol)
   Genes: WP_068701244.1 or WP_068703539.1 or WP_068704640.1 or WP_068706418.1

22. 3-hydroxyacyl-[acyl-carrier-protein] dehydratase (n-C14:0) (3HAD140), EC 4.2.1.59
   (R)-3-Hydroxytetradecanoyl-[acyl-carrier protein] => H2O + Trans-Tetradec-2-enoyl-[acyl-carrier protein]  (cytosol)

23. Enoyl-[acyl-carrier-protein] reductase (NADH) (n-C14:0) (EAR140x), EC 2.3.1.-
   H+ + NADH + Trans-Tetradec-2-enoyl-[acyl-carrier protein] => Myristoyl-ACP (n-C14:0ACP) + NAD+  (cytosol)
   Genes: WP_068705065.1

24. 3-oxoacyl-[acyl-carrier-protein] synthase (n-C16:0) (3OAS160), EC 2.3.1.86
   H+ + Malonyl-[acyl-carrier protein] + Myristoyl-ACP (n-C14:0ACP) => 3-Oxohexadecanoyl-[acyl-carrier protein] + Acyl carrier protein + CO2  (cytosol)
   Genes: WP_068701162.1 or WP_068704426.1

25. 3-oxoacyl-[acyl-carrier-protein] reductase (n-C16:0) (3OAR160), EC 2.3.1.86
   3-Oxohexadecanoyl-[acyl-carrier protein] + H+ + NADPH <=> R-3-hydroxypalmitoyl-[acyl-carrier protein] + NADP+  (cytosol)
   Genes: WP_068701244.1 or WP_068703539.1 or WP_068704640.1 or WP_068706418.1

26. 3-hydroxyacyl-[acyl-carrier-protein] dehydratase (n-C16:0) (3HAD160), EC 4.2.1.59
   R-3-hydroxypalmitoyl-[acyl-carrier protein] => H2O + Trans-Hexadec-2-enoyl-[acyl-carrier protein]  (cytosol)

27. Enoyl-[acyl-carrier-protein] reductase (NADH) (n-C16:0) (EAR160x), EC 1.3.1.9
   H+ + NADH + Trans-Hexadec-2-enoyl-[acyl-carrier protein] => NAD+ + Palmitoyl-ACP (n-C16:0ACP)  (cytosol)
   Genes: WP_068705065.1

28. 3-oxoacyl-[acyl-carrier-protein] synthase (n-C18:0) (3OAS180), EC 2.3.1.41
   H+ + Malonyl-[acyl-carrier protein] + Palmitoyl-ACP (n-C16:0ACP) => 3-Oxooctadecanoyl-[acyl-carrier protein] + Acyl carrier protein + CO2  (cytosol)
   Genes: WP_068701162.1 or WP_068704426.1

29. 3-oxoacyl-[acyl-carrier-protein] reductase (n-C18:0) (3OAR180), EC 1.1.1.100
   3-Oxooctadecanoyl-[acyl-carrier protein] + H+ + NADPH <=> (R)-3-Hydroxyoctadecanoyl-[acyl-carrier protein] + NADP+  (cytosol)
   Genes: WP_068701244.1 or WP_068703539.1 or WP_068704640.1 or WP_068706418.1

30. 3-hydroxyacyl-[acyl-carrier-protein] dehydratase (n-C18:0) (3HAD180), EC 4.2.1.61
   (R)-3-Hydroxyoctadecanoyl-[acyl-carrier protein] => H2O + Trans-octadec-2-enoyl-[acyl-carrier protein]  (cytosol)

31. Enoyl-[acyl-carrier-protein] reductase (NADH) (n-C18:0) (EAR180x), EC 1.3.1.9
   H+ + NADH + Trans-octadec-2-enoyl-[acyl-carrier protein] => NAD+ + Octadecanoyl-ACP (n-C18:0ACP)  (cytosol)
   Genes: WP_068705065.1

32. Enoyl-[acyl-carrier-protein] reductase (NADPH) (n-C18:0) (EAR180y), EC 1.3.1.10
   H+ + NADPH + Trans-octadec-2-enoyl-[acyl-carrier protein] => NADP+ + Octadecanoyl-ACP (n-C18:0ACP)  (cytosol)
   Genes: WP_068705065.1

33. Acyl-[acyl-carrier-protein] synthetase (n-C14:0) (AACPS1), EC 6.2.1.20
   Acyl carrier protein + ATP + Tetradecanoate (n-C14:0) => AMP + Myristoyl-ACP (n-C14:0ACP) + Diphosphate  (cytosol)
   Genes: WP_068701479.1

34. Fatty-acyl-ACP hydrolase (FA140ACPHi), EC 3.1.2.14
   H2O + Myristoyl-ACP (n-C14:0ACP) => Acyl carrier protein + H+ + Tetradecanoate (n-C14:0)  (cytosol)
   Genes: WP_068704864.1

35. Acyl-[acyl-carrier-protein] synthetase  (n-C14:1) (AACPS2), EC 6.2.1.20
   Acyl carrier protein + ATP + Tetradecenoate (n-C14:1) => AMP + Diphosphate + Cis-tetradec-7-enoyl-[acyl-carrier protein] (n-C14:1)  (cytosol)
   Genes: WP_068701479.1

36. 3-oxoacyl-[acyl-carrier-protein] synthase (n-C16:1) (3OAS161), EC 2.3.1.41
   H+ + Malonyl-[acyl-carrier protein] + Cis-tetradec-7-enoyl-[acyl-carrier protein] (n-C14:1) => 3-oxo-cis-palm-9-eoyl-[acyl-carrier protein] + Acyl carrier protein + CO2  (cytosol)
   Genes: WP_068701162.1 or WP_068704426.1

37. 3-oxoacyl-[acyl-carrier-protein] reductase (n-C16:1) (3OAR161), EC 1.1.1.100
   3-oxo-cis-palm-9-eoyl-[acyl-carrier protein] + H+ + NADPH => (R)-3-hydroxy-cis-palm-9-eoyl-[acyl-carrier protein] + NADP+  (cytosol)
   Genes: WP_068701244.1 or WP_068703539.1 or WP_068704640.1 or WP_068706418.1

38. 3-hydroxyacyl-[acyl-carrier-protein] dehydratase (n-C16:1) (3HAD161), EC 4.2.1.61
   (R)-3-hydroxy-cis-palm-9-eoyl-[acyl-carrier protein] => H2O + Trans-3-cis-9-palmitoleoyl-[acyl-carrier protein]  (cytosol)

39. Enoyl-[acyl-carrier-protein] reductase (NADH) (n-C16:1) (EAR161x), EC 1.3.1.9
   H+ + NADH + Trans-3-cis-9-palmitoleoyl-[acyl-carrier protein] => Cis-hexadec-9-enoyl-[acyl-carrier protein] (n-C16:1) + NAD+  (cytosol)
   Genes: WP_068705065.1

40. 3-oxoacyl-[acyl-carrier-protein] synthase (n-C18:1) (3OAS181), EC 2.3.1.179
   H+ + Cis-hexadec-9-enoyl-[acyl-carrier protein] (n-C16:1) + Malonyl-[acyl-carrier protein] => 3-oxo-cis-vacc-11-enoyl-[acyl-carrier protein] + Acyl carrier protein + CO2  (cytosol)
   Genes: WP_068701162.1 or WP_068704426.1

41. 3-oxoacyl-[acyl-carrier-protein] reductase (n-C18:1) (3OAR181), EC 1.1.1.100
   3-oxo-cis-vacc-11-enoyl-[acyl-carrier protein] + H+ + NADPH => (R)-3-hydroxy-cis-vacc-11-enoyl-[acyl-carrier protein] + NADP+  (cytosol)
   Genes: WP_068701244.1 or WP_068703539.1 or WP_068704640.1 or WP_068706418.1

42. 3-hydroxyacyl-[acyl-carrier-protein] dehydratase (n-C18:1) (3HAD181), EC 4.2.1.61
   (R)-3-hydroxy-cis-vacc-11-enoyl-[acyl-carrier protein] => H2O + Trans-3-cis-11-vacceoyl-[acyl-carrier protein]  (cytosol)

43. Enoyl-[acyl-carrier-protein] reductase (NADH) (n-C18:1) (EAR181x), EC 1.3.1.9
   H+ + NADH + Trans-3-cis-11-vacceoyl-[acyl-carrier protein] => NAD+ + Cis-octadec-11-enoyl-[acyl-carrier protein] (n-C18:1)  (cytosol)
   Genes: WP_068705065.1

44. Enoyl-[acyl-carrier-protein] reductase (NADPH) (n-C18:1) (EAR181y), EC 1.3.1.10
   H+ + NADPH + Trans-3-cis-11-vacceoyl-[acyl-carrier protein] => NADP+ + Cis-octadec-11-enoyl-[acyl-carrier protein] (n-C18:1)  (cytosol)
   Genes: WP_068705065.1

45. Acyl-[acyl-carrier-protein] synthetase  (n-C16:0) (AACPS3), EC 6.2.1.20
   Acyl carrier protein + ATP + Hexadecanoate (n-C16:0) => AMP + Palmitoyl-ACP (n-C16:0ACP) + Diphosphate  (cytosol)
   Genes: WP_068701479.1

46. Fatty-acyl-ACP hydrolase (FA160ACPHi), EC 3.1.2.14
   H2O + Palmitoyl-ACP (n-C16:0ACP) => Acyl carrier protein + H+ + Hexadecanoate (n-C16:0)  (cytosol)
   Genes: WP_068704864.1

47. Acyl-[acyl-carrier-protein] synthetase  (n-C16:1) (AACPS4)
   Acyl carrier protein + ATP + Hexadecenoate (n-C16:1) => AMP + Cis-hexadec-9-enoyl-[acyl-carrier protein] (n-C16:1) + Diphosphate  (cytosol)
   Genes: WP_068701479.1

48. Fatty-acyl-ACP hydrolase (FA161ACPHi), EC 3.1.2.14
   H2O + Cis-hexadec-9-enoyl-[acyl-carrier protein] (n-C16:1) => Acyl carrier protein + H+ + Hexadecenoate (n-C16:1)  (cytosol)
   Genes: WP_068704864.1

49. Acyl-[acyl-carrier-protein] synthetase  (n-C18:1) (AACPS5)
   Acyl carrier protein + ATP + Octadecenoate (n-C18:1) => AMP + Cis-octadec-11-enoyl-[acyl-carrier protein] (n-C18:1) + Diphosphate  (cytosol)
   Genes: WP_068701479.1

50. Acyl-[acyl-carrier-protein] synthetase  (n-C18:0) (AACPS6), EC 6.2.1.20
   Acyl carrier protein + ATP + Octadecanoate (n-C18:0) => AMP + Octadecanoyl-ACP (n-C18:0ACP) + Diphosphate  (cytosol)
   Genes: WP_068701479.1

51. Acyl-[acyl-carrier-protein] synthetase  (n-C12:0) (AACPS7), EC 6.2.1.
   Acyl carrier protein + ATP + Dodecanoate (n-C12:0) => AMP + Dodecanoyl-ACP (n-C12:0ACP) + Diphosphate  (cytosol)
   Genes: WP_068701479.1

52. Fatty-acyl-ACP hydrolase (FA120ACPHi), EC 3.1.2.21
   Dodecanoyl-ACP (n-C12:0ACP) + H2O => Acyl carrier protein + Dodecanoate (n-C12:0) + H+  (cytosol)
   Genes: WP_068704864.1

53. Acyl-[acyl-carrier-protein] synthetase  (n-C10:0) (AACPS8), EC 6.2.1.20
   Acyl carrier protein + ATP + Decanoate (n-C10:0) => AMP + Decanoyl-ACP (n-C10:0ACP) + Diphosphate  (cytosol)
   Genes: WP_068701479.1

54. Fatty-acyl-ACP hydrolase (FA100ACPHi), EC 3.1.2.21
   Decanoyl-ACP (n-C10:0ACP) + H2O => Acyl carrier protein + Decanoate (n-C10:0) + H+  (cytosol)
   Genes: WP_068704864.1

55. Acyl-[acyl-carrier-protein] synthetase  (n-C8:0) (AACPS9), EC 6.2.1.
   Acyl carrier protein + ATP + Octanoate (n-C8:0) => AMP + Octanoyl-ACP (n-C8:0ACP) + Diphosphate  (cytosol)
   Genes: WP_068701479.1

56. Fatty-acyl-ACP hydrolase (FA80ACPHi), EC 3.1.2.21
   H2O + Octanoyl-ACP (n-C8:0ACP) => Acyl carrier protein + H+ + Octanoate (n-C8:0)  (cytosol)
   Genes: WP_068704864.1

57. Enoyl-[acyl-carrier-protein] reductase (NADPH) (n-C16:1) (EAR161y), EC 1.3.1.10
   H+ + NADPH + Trans-3-cis-9-palmitoleoyl-[acyl-carrier protein] => Cis-hexadec-9-enoyl-[acyl-carrier protein] (n-C16:1) + NADP+  (cytosol)
   Genes: WP_068705065.1

58. Fatty-acyl-ACP hydrolase (FA141ACPHi), EC 3.1.2.14
   H2O + Cis-tetradec-7-enoyl-[acyl-carrier protein] (n-C14:1) => Acyl carrier protein + H+ + Tetradecenoate (n-C14:1)  (cytosol)
   Genes: WP_068704864.1

59. Enoyl-[acyl-carrier-protein] reductase (NADPH) (n-C16:0) (EAR160y), EC 1.3.1.10
   H+ + NADPH + Trans-Hexadec-2-enoyl-[acyl-carrier protein] => NADP+ + Palmitoyl-ACP (n-C16:0ACP)  (cytosol)
   Genes: WP_068705065.1

60. Enoyl-[acyl-carrier-protein] reductase (NADPH) (n-C14:0) (EAR140y), EC 2.3.1.86
   H+ + NADPH + Trans-Tetradec-2-enoyl-[acyl-carrier protein] => Myristoyl-ACP (n-C14:0ACP) + NADP+  (cytosol)
   Genes: WP_068705065.1

61. Enoyl-[acyl-carrier-protein] reductase (NADPH) (n-C12:0) (EAR120y), EC 2.3.1.86
   H+ + NADPH + Trans-Dodec-2-enoyl-[acyl-carrier protein] => Dodecanoyl-ACP (n-C12:0ACP) + NADP+  (cytosol)
   Genes: WP_068705065.1

62. Enoyl-[acyl-carrier-protein] reductase (NADPH) (n-C10:0) (EAR100y), EC 2.3.1.86
   H+ + NADPH + Trans-Dec-2-enoyl-[acyl-carrier protein] => Decanoyl-ACP (n-C10:0ACP) + NADP+  (cytosol)
   Genes: WP_068705065.1

63. Trans-2-decenoyl-ACP isomerase (T2DECAI)
   Trans-Dec-2-enoyl-[acyl-carrier protein] <=> Cis-dec-3-enoyl-[acyl-carrier protein] (n-C10:1)  (cytosol)

64. 3-oxoacyl-[acyl-carrier-protein] synthase (n-C12:1) (3OAS121), EC 2.3.1.41
   Cis-dec-3-enoyl-[acyl-carrier protein] (n-C10:1) + H+ + Malonyl-[acyl-carrier protein] => 3-oxo-cis-dodec-5-enoyl-[acyl-carrier protein] + Acyl carrier protein + CO2  (cytosol)
   Genes: WP_068701162.1 or WP_068704426.1

65. 3-oxoacyl-[acyl-carrier-protein] reductase (n-C12:1) (3OAR121), EC 1.1.1.100
   3-oxo-cis-dodec-5-enoyl-[acyl-carrier protein] + H+ + NADPH => (R)-3-hydroxy-cis-dodec-5-enoyl-[acyl-carrier protein] + NADP+  (cytosol)
   Genes: WP_068701244.1 or WP_068703539.1 or WP_068704640.1 or WP_068706418.1

66. 3-hydroxyacyl-[acyl-carrier-protein] dehydratase (n-C12:1) (3HAD121), EC 4.2.1.61
   (R)-3-hydroxy-cis-dodec-5-enoyl-[acyl-carrier protein] => H2O + Trans-3-cis-5-dodecenoyl-[acyl-carrier protein]  (cytosol)

67. Enoyl-[acyl-carrier-protein] reductase (NADH) (n-C12:1) (EAR121x), EC 1.3.1.9
   H+ + NADH + Trans-3-cis-5-dodecenoyl-[acyl-carrier protein] => Cis-dodec-5-enoyl-[acyl-carrier protein] (n-C12:1) + NAD+  (cytosol)
   Genes: WP_068705065.1

68. 3-oxoacyl-[acyl-carrier-protein] synthase (n-C14:1) (3OAS141), EC 2.3.1.41
   Cis-dodec-5-enoyl-[acyl-carrier protein] (n-C12:1) + H+ + Malonyl-[acyl-carrier protein] => 3-oxo-cis-myristol-7-eoyl-[acyl-carrier protein] + Acyl carrier protein + CO2  (cytosol)
   Genes: WP_068701162.1 or WP_068704426.1

69. 3-oxoacyl-[acyl-carrier-protein] reductase (n-C14:1) (3OAR141), EC 1.1.1.100
   3-oxo-cis-myristol-7-eoyl-[acyl-carrier protein] + H+ + NADPH => (R)-3-hydroxy-cis-myristol-7-eoyl-[acyl-carrier protein] + NADP+  (cytosol)
   Genes: WP_068701244.1 or WP_068703539.1 or WP_068704640.1 or WP_068706418.1

70. 3-hydroxyacyl-[acyl-carrier-protein] dehydratase (n-C14:1) (3HAD141), EC 4.2.1.61
   (R)-3-hydroxy-cis-myristol-7-eoyl-[acyl-carrier protein] => H2O + Trans-3-cis-7-myristoleoyl-[acyl-carrier protein]  (cytosol)

71. Enoyl-[acyl-carrier-protein] reductase (NADH) (n-C14:1) (EAR141x), EC 1.3.1.9
   H+ + NADH + Trans-3-cis-7-myristoleoyl-[acyl-carrier protein] => NAD+ + Cis-tetradec-7-enoyl-[acyl-carrier protein] (n-C14:1)  (cytosol)
   Genes: WP_068705065.1

72. Enoyl-[acyl-carrier-protein] reductase (NADPH) (n-C14:1) (EAR141y), EC 1.3.1.10
   H+ + NADPH + Trans-3-cis-7-myristoleoyl-[acyl-carrier protein] => NADP+ + Cis-tetradec-7-enoyl-[acyl-carrier protein] (n-C14:1)  (cytosol)
   Genes: WP_068705065.1

73. Enoyl-[acyl-carrier-protein] reductase (NADPH) (n-C12:1) (EAR121y), EC 1.3.1.10
   H+ + NADPH + Trans-3-cis-5-dodecenoyl-[acyl-carrier protein] => Cis-dodec-5-enoyl-[acyl-carrier protein] (n-C12:1) + NADP+  (cytosol)
   Genes: WP_068705065.1

74. Enoyl-[acyl-carrier-protein] reductase (NADPH) (n-C8:0) (EAR80y), EC 2.3.1.86
   H+ + NADPH + Trans-Oct-2-enoyl-[acyl-carrier protein] => NADP+ + Octanoyl-ACP (n-C8:0ACP)  (cytosol)
   Genes: WP_068705065.1

75. Enoyl-[acyl-carrier-protein] reductase (NADPH) (n-C6:0) (EAR60y), EC 2.3.1.86
   H+ + NADPH + Trans-Hex-2-enoyl-[acyl-carrier protein] => Hexanoyl-ACP (n-C6:0ACP) + NADP+  (cytosol)
   Genes: WP_068705065.1

76. Enoyl-[acyl-carrier-protein] reductase (NADPH) (n-C4:0) (EAR40y), EC 2.3.1.86
   But-2-enoyl-[acyl-carrier protein] + H+ + NADPH => Butyryl-ACP (n-C4:0ACP) + NADP+  (cytosol)
   Genes: WP_068705065.1

77. D-alanine-D-alanine ligase (reversible) (ALAALAr), EC 6.3.2.4
   2 D-Alanine + ATP <=> ADP + D-Alanyl-D-alanine + H+ + Phosphate  (cytosol)
   Genes: WP_068701960.1

78. UDP-N-acetylmuramoyl-L-alanyl-D-glutamyl-meso-2,6-diaminopimeloyl-D-alanyl-D-alanine synthetase (UGMDDS), EC 6.3.2.10
   D-Alanyl-D-alanine + ATP + UDP-N-acetylmuramoyl-L-alanyl-D-gamma-glutamyl-meso-2,6-diaminopimelate => ADP + H+ + Phosphate + UDP-N-acetylmuramoyl-L-alanyl-D-glutamyl-meso-2,6-diaminopimeloyl-D-alanyl-D-alanine  (cytosol)
   Genes: WP_068701614.1

79. Phospho-N-acetylmuramoyl-pentapeptide-transferase (meso-2,6-diaminopimelate) (PAPPT3), EC 2.7.8.13
   Undecaprenyl phosphate + UDP-N-acetylmuramoyl-L-alanyl-D-glutamyl-meso-2,6-diaminopimeloyl-D-alanyl-D-alanine => Undecaprenyl-diphospho-N-acetylmuramoyl-L-alanyl-D-glutamyl-meso-2,6-diaminopimeloyl-D-alanyl-D-alanine + UMP  (cytosol)
   Genes: WP_068701365.1

80. UDP-N-acetylglucosamine-N-acetylmuramyl-(pentapeptide)pyrophosphoryl-undecaprenol N-acetylglucosamine transferase (UAGPT3), EC 2.4.1.227
   UDP-N-acetyl-D-glucosamine + Undecaprenyl-diphospho-N-acetylmuramoyl-L-alanyl-D-glutamyl-meso-2,6-diaminopimeloyl-D-alanyl-D-alanine => H+ + Undecaprenyl-diphospho-N-acetylmuramoyl-(N-acetylglucosamine)-L-ala-D-glu-meso-2,6-diaminopimeloyl-D-ala-D-ala + UDP  (cytosol)
   Genes: WP_068701373.1

81. Ethanolamine ammonia-lyase (ETHAAL), EC 4.3.1.7
   Ethanolamine => Acetaldehyde + Ammonium  (cytosol)

82. Fatty-acid-CoA ligase (decanoate transport via vectoral Co-A coupling) (FACOAL100t2pp)
   ATP [cytosol] + CoA [cytosol] + Decanoate (n-C10:0) [periplasm] + H+ [periplasm] => AMP [cytosol] + Decanoyl-CoA (n-C10:0CoA) [cytosol] + H+ [cytosol] + Diphosphate [cytosol]
   Genes: WP_068701479.1 or WP_068706074.1

83. Fatty-acid-CoA thioesterase (decanoate) (FACOAE100), EC 3.1.2.2
   Decanoyl-CoA (n-C10:0CoA) + H2O => CoA + Decanoate (n-C10:0) + H+  (cytosol)

84. Fatty-acid-CoA ligase (dodecanoate transport via vectoral Co-A coupling) (FACOAL120t2pp)
   ATP [cytosol] + CoA [cytosol] + Dodecanoate (n-C12:0) [periplasm] + H+ [periplasm] => AMP [cytosol] + Dodecanoyl-CoA (n-C12:0CoA) [cytosol] + H+ [cytosol] + Diphosphate [cytosol]
   Genes: WP_068701479.1 or WP_068706074.1

85. Fatty-acid-CoA ligase (tetradecanoate transport via vectoral Co-A coupling) (FACOAL140t2pp)
   ATP [cytosol] + CoA [cytosol] + H+ [periplasm] + Tetradecanoate (n-C14:0) [periplasm] => AMP [cytosol] + H+ [cytosol] + Diphosphate [cytosol] + Tetradecanoyl-CoA (n-C14:0CoA) [cytosol]
   Genes: WP_068701479.1 or WP_068706074.1

86. Fatty-acid-CoA thioesterase (tetradecanoate) (FACOAE140), EC 3.1.2.2
   H2O + Tetradecanoyl-CoA (n-C14:0CoA) => CoA + H+ + Tetradecanoate (n-C14:0)  (cytosol)

87. Fatty-acid-CoA ligase (tetradecenoate transport via vectoral Co-A coupling) (FACOAL141t2pp)
   ATP [cytosol] + CoA [cytosol] + H+ [periplasm] + Tetradecenoate (n-C14:1) [periplasm] => AMP [cytosol] + H+ [cytosol] + Diphosphate [cytosol] + Tetradecenoyl-CoA (n-C14:1CoA) [cytosol]
   Genes: WP_068701479.1 or WP_068706074.1

88. Fatty-acid-CoA thioesterase (tetradecenoate) (FACOAE141)
   H2O + Tetradecenoyl-CoA (n-C14:1CoA) => CoA + H+ + Tetradecenoate (n-C14:1)  (cytosol)

89. Fatty-acid-CoA ligase (hexadecanoate transport via vectoral Co-A coupling) (FACOAL160t2pp)
   ATP [cytosol] + CoA [cytosol] + H+ [periplasm] + Hexadecanoate (n-C16:0) [periplasm] => AMP [cytosol] + H+ [cytosol] + Palmitoyl-CoA (n-C16:0CoA) [cytosol] + Diphosphate [cytosol]
   Genes: WP_068701479.1 or WP_068706074.1

90. Fatty-acid-CoA thioesterase (hexadecanoate) (FACOAE160), EC 3.1.2.22
   H2O + Palmitoyl-CoA (n-C16:0CoA) => CoA + H+ + Hexadecanoate (n-C16:0)  (cytosol)

91. Fatty-acid-CoA ligase (hexadecenoate transport via vectoral Co-A coupling) (FACOAL161t2pp)
   ATP [cytosol] + CoA [cytosol] + H+ [periplasm] + Hexadecenoate (n-C16:1) [periplasm] => AMP [cytosol] + H+ [cytosol] + Hexadecenoyl-CoA (n-C16:1CoA) [cytosol] + Diphosphate [cytosol]
   Genes: WP_068701479.1 or WP_068706074.1

92. Fatty-acid-CoA thioesterase (hexadecenoate) (FACOAE161)
   H2O + Hexadecenoyl-CoA (n-C16:1CoA) => CoA + H+ + Hexadecenoate (n-C16:1)  (cytosol)

93. Fatty-acid-CoA ligase (octadecanoate transport via vectoral Co-A coupling) (FACOAL180t2pp)
   ATP [cytosol] + CoA [cytosol] + H+ [periplasm] + Octadecanoate (n-C18:0) [periplasm] => AMP [cytosol] + H+ [cytosol] + Diphosphate [cytosol] + Stearoyl-CoA (n-C18:0CoA) [cytosol]
   Genes: WP_068701479.1 or WP_068706074.1

94. Fatty-acid-CoA thioesterase (octadecanoate) (FACOAE180), EC 3.1.2.2
   H2O + Stearoyl-CoA (n-C18:0CoA) => CoA + H+ + Octadecanoate (n-C18:0)  (cytosol)

95. Fatty-acid-CoA ligase (octadecenoate transport via vectoral Co-A coupling) (FACOAL181t2pp)
   ATP [cytosol] + CoA [cytosol] + H+ [periplasm] + Octadecenoate (n-C18:1) [periplasm] => AMP [cytosol] + H+ [cytosol] + Octadecenoyl-CoA (n-C18:1CoA) [cytosol] + Diphosphate [cytosol]
   Genes: WP_068701479.1 or WP_068706074.1

96. Fatty-acid-CoA thioesterase (octadecenoate) (FACOAE181)
   H2O + Octadecenoyl-CoA (n-C18:1CoA) => CoA + H+ + Octadecenoate (n-C18:1)  (cytosol)

97. Fatty-acid-CoA ligase (hexanoate transport via vectoral Co-A coupling) (FACOAL60t2pp)
   ATP [cytosol] + CoA [cytosol] + H+ [periplasm] + Hexanoate (n-C6:0) [periplasm] => AMP [cytosol] + H+ [cytosol] + Hexanoyl-CoA (n-C6:0CoA) [cytosol] + Diphosphate [cytosol]
   Genes: WP_068701479.1 or WP_068706074.1

98. Fatty-acid-CoA thioesterase (hexanoate) (FACOAE60)
   H2O + Hexanoyl-CoA (n-C6:0CoA) => CoA + H+ + Hexanoate (n-C6:0)  (cytosol)

99. Fatty-acid-CoA ligase (octanoate transport via vectoral Co-A coupling) (FACOAL80t2pp)
   ATP [cytosol] + CoA [cytosol] + H+ [periplasm] + Octanoate (n-C8:0) [periplasm] => AMP [cytosol] + H+ [cytosol] + Octanoyl-CoA (n-C8:0CoA) [cytosol] + Diphosphate [cytosol]
   Genes: WP_068701479.1 or WP_068706074.1

100. Fatty-acid-CoA thioesterase (octanoate) (FACOAE80)
   H2O + Octanoyl-CoA (n-C8:0CoA) => CoA + H+ + Octanoate (n-C8:0)  (cytosol)

101. Glucose-1-phosphate thymidylyltransferase (G1PTT), EC 2.7.7.24
   DTTP + D-Glucose 1-phosphate + H+ => DTDPglucose + Diphosphate  (cytosol)
   Genes: WP_068701709.1 or WP_068702394.1 or WP_068703546.1

102. DTDPglucose 4,6-dehydratase (TDPGDH), EC 4.2.1.46
   DTDPglucose => DTDP-4-dehydro-6-deoxy-D-glucose + H2O  (cytosol)
   Genes: WP_068702391.1 or WP_068703491.1 or WP_068705474.1 or WP_068705502.1 or WP_068705691.1 or WP_084252317.1

103. DTDP-4-dehydrorhamnose 3,5-epimerase (TDPDRE), EC 5.1.3.13
   DTDP-4-dehydro-6-deoxy-D-glucose => DTDP-4-dehydro-6-deoxy-L-mannose  (cytosol)
   Genes: WP_068701711.1 or WP_068702393.1

104. DTDP-4-dehydrorhamnose reductase (TDPDRR), EC 1.1.1.133
   DTDP-4-dehydro-6-deoxy-L-mannose + H+ + NADPH => DTDP-L-rhamnose + NADP+  (cytosol)
   Genes: WP_068701713.1 or WP_068702378.1

105. UTP-glucose-1-phosphate uridylyltransferase (irreversible) (GALUi), EC 2.7.7.9
   D-Glucose 1-phosphate + H+ + UTP => Diphosphate + UDPglucose  (cytosol)

106. UDPglucose 6-dehydrogenase (UDPGD), EC 1.1.1.22
   H2O + 2 NAD+ + UDPglucose => 3 H+ + 2 NADH + UDP-D-glucuronate  (cytosol)
   Genes: WP_068704263.1 or WP_068705419.1

107. Glutamine-fructose-6-phosphate transaminase (GF6PTA), EC 2.6.1.16
   D-Fructose 6-phosphate + L-Glutamine => D-Glucosamine 6-phosphate + L-Glutamate  (cytosol)
   Genes: WP_068701733.1

108. Glutamate racemase (GLUR), EC 5.1.1.3
   D-Glutamate <=> L-Glutamate  (cytosol)
   Genes: WP_068705824.1

109. Mannose-1-phosphate guanylyltransferase (GDP) (MAN1PT2), EC 2.7.7.22
   GDP + H+ + D-Mannose 1-phosphate => GDP-D-mannose + Phosphate  (cytosol)
   Genes: WP_068702360.1 or WP_068702945.1 or WP_068706070.1

110. GDP-mannose mannosyl hydrolase (GDPMNH)
   GDP-D-mannose + H2O => GDP + H+ + D-Mannose  (cytosol)

111. Myo-inositol 1-phosphatase (MI1PP), EC 3.1.3.25
   H2O + 1D-myo-Inositol 1-phosphate => Myo-Inositol + Phosphate  (cytosol)
   Genes: WP_068704288.1

112. UDP-N-acetylglucosamine diphosphorylase (UAGDP), EC 2.7.7.23
   N-Acetyl-D-glucosamine 1-phosphate + H+ + UTP => Diphosphate + UDP-N-acetyl-D-glucosamine  (cytosol)

113. UDP-N-acetylglucosamine:undecaprenylphosphate N-acetylglucosamine -1-phosphate transferase (ACGAMT)
   UDP-N-acetyl-D-glucosamine + Undecaprenyl phosphate => UMP + Undecaprenyl diphospho N-acetyl-glucosamine  (cytosol)
   Genes: WP_068702374.1

114. UDP-N-acetylglucosamine 1-carboxyvinyltransferase (UAGCVT), EC 2.5.1.7
   Phosphoenolpyruvate + UDP-N-acetyl-D-glucosamine => Phosphate + UDP-N-acetyl-3-O-(1-carboxyvinyl)-D-glucosamine  (cytosol)
   Genes: WP_068703028.1

115. UDP-N-acetylenolpyruvoylglucosamine reductase (UAPGR), EC 1.3.1.98
   H+ + NADPH + UDP-N-acetyl-3-O-(1-carboxyvinyl)-D-glucosamine => NADP+ + UDP-N-acetylmuramate  (cytosol)
   Genes: WP_068703027.1

116. UDP-N-acetylmuramoyl-L-alanine synthetase (UAMAS), EC 6.3.2.8
   L-Alanine + ATP + UDP-N-acetylmuramate => ADP + H+ + Phosphate + UDP-N-acetylmuramoyl-L-alanine  (cytosol)
   Genes: WP_068701626.1 or WP_068701762.1

117. UDP-N-acetylmuramoyl-L-alanyl-D-glutamate synthetase (UAMAGS), EC 6.3.2.9
   ATP + D-Glutamate + UDP-N-acetylmuramoyl-L-alanine => ADP + H+ + Phosphate + UDP-N-acetylmuramoyl-L-alanyl-D-glutamate  (cytosol)
   Genes: WP_068701367.1

118. UDP-N-acetylmuramoyl-L-alanyl-D-glutamyl-meso-2,6-diaminopimelate synthetase (UAAGDS), EC 6.3.2.13
   Meso-2,6-Diaminoheptanedioate + ATP + UDP-N-acetylmuramoyl-L-alanyl-D-glutamate => ADP + H+ + Phosphate + UDP-N-acetylmuramoyl-L-alanyl-D-gamma-glutamyl-meso-2,6-diaminopimelate  (cytosol)
   Genes: WP_068701363.1

119. Undecaprenyl-diphosphatase (UDCPDP)
   H2O + Undecaprenyl diphosphate => H+ + Phosphate + Undecaprenyl phosphate  (cytosol)
   Genes: WP_068701564.1

120. Undecaprenyl phosphate 4-amino-4-deoxy L-arabinose synthase (UPLA4NT)
   Undecaprenyl phosphate + Uridine 5''-diphospho-{beta}-4-deoxy-4-amino-L-arabinose => Undecaprenyl phosphate-4-amino-4-deoxy-L-arabinose + UDP  (cytosol)
   Genes: WP_068705596.1

121. Undecaprenyl-diphosphatase (periplasm) (UDCPDPex)
   H2O + Undecaprenyl diphosphate => H+ + Phosphate + Undecaprenyl phosphate  (extracellular space)
   Genes: WP_068701564.1

122. Undecaprenyl-diphosphatase (periplasm) (UDCPDPpp)
   H2O + Undecaprenyl diphosphate => H+ + Phosphate + Undecaprenyl phosphate  (periplasm)
   Genes: WP_068701564.1

123. UDPgalactopyranose mutase (UDPGALM), EC 5.4.99.9
   UDPgalactose => UDP-D-galacto-1,4-furanose  (cytosol)
   Genes: WP_068701071.1

Genes: WP_068701244.1, WP_068703539.1, WP_068704640.1, WP_068706418.1, WP_068701162.1, WP_068704426.1, WP_068701479.1, WP_068702374.1, WP_068701960.1, WP_068705065.1, WP_068704864.1, WP_068706074.1, WP_068701709.1, WP_068702394.1, WP_068703546.1, WP_068701733.1, WP_068705824.1, WP_068702360.1, WP_068702945.1, WP_068706070.1, WP_068704288.1, WP_068701365.1, WP_068701711.1, WP_068702393.1, WP_068701713.1, WP_068702378.1, WP_068702391.1, WP_068703491.1, WP_068705474.1, WP_068705502.1, WP_068705691.1, WP_084252317.1, WP_068701363.1, WP_068703028.1, WP_068701373.1, WP_068701367.1, WP_068701626.1, WP_068701762.1, WP_068703027.1, WP_068701564.1, WP_068701071.1, WP_068704263.1, WP_068705419.1, WP_068701614.1, WP_068705596.1